JX_bin_9_pep (JianfengLiu1/Biohydrogen_GEMs_iMeta): Fatty Acid Degradation
Organism: an organism or community that the file does not name
4 reactions and 1 gene.
The model file names no subsystems; reactions are grouped by the subsystem or pathway that their identifiers have in BiGG, VMH, KEGG or MetaCyc, so a group may be only a fragment of its pathway.

reaction | equation | compartment | EC | gene rule | PMID
Acyl-CoA dehydrogenase (butanoyl-CoA) | Crotonoyl-CoA + H+ + NADH → Butanoyl-CoA + NAD+ | cytosol | 1.3.1.44, 1.3.1.9, 1.3.99.2 | JX_bin_9_GM001323 | -
Acyl-CoA dehydrogenase (hexanoyl-CoA) | H+ + Trans-Hex-2-enoyl-CoA + NADH ⇌ Hexanoyl-CoA (n-C6:0CoA) + NAD+ | cytosol | 1.3.1.44 | JX_bin_9_GM001323 | -
Acyl-CoA dehydrogenase (octanoyl-CoA) | NAD+ + Octanoyl-CoA (n-C8:0CoA) ⇌ H+ + NADH + Trans-Oct-2-enoyl-CoA | cytosol | 1.3.99.3 | JX_bin_9_GM001323 | -
Acyl-CoA dehydrogenase (tetradecanoyl-CoA) | NAD+ + Tetradecanoyl-CoA (n-C14:0CoA) ⇌ H+ + NADH + Trans-Tetradec-2-enoyl-CoA | cytosol | 1.3.99.3 | JX_bin_9_GM001323 | -